SRR9222002.asm1 (Gibbons-Lab/2021_microbiome_course_data): Reactions with no subsystem
Organism: an organism or community that the file does not name
47 reactions and 31 genes.

1. Aryl alcohol dehydrogenase
   NADH + Phenylacetaldehyde <-> NAD+ + Phenylethyl alcohol  (cytosol)
   Genes: k141_12_19

2. Phosphoadenylyl selenate reductase  thioredoxin
   3'-Phosphoadenylylselenate + Reduced thioredoxin -> 2 H+ + Adenosine 3',5'-bisphosphate + Selenite + Oxidized thioredoxin  (cytosol)
   Genes: k141_70_201

3. Phosphomethylpyrimidine synthase
   5-amino-1-(5-phospho-D-ribosyl)imidazole + S-Adenosyl-L-methionine -> 4-Amino-2-methyl-5-phosphomethylpyrimidine + Carbon monoxide + 5'-Deoxyadenosine + Formate + H+ + L-Methionine  (cytosol)
   Genes: k141_69_62

4. 4-amino-5-hydroxymethyl-2-methylpyrimidine 5-phosphotransferase (ATP)
   4-Amino-2-methyl-5-phosphomethylpyrimidine + ATP -> 2-Methyl-4-amino-5-hydroxymethylpyrimidine diphosphate + ADP + H+  (cytosol)

5. Biomass reaction
   0.000223 10-Formyltetrahydrofolate + 0.513689 L-Alanine + 0.000223 S-Adenosyl-L-methionine + 0.295792 L-Arginine + 0.241055 L-Asparagine + 0.241055 L-Aspartate + 54.1248 ATP + 0.005205 Calcium + 0.005205 Chloride + 0.000576 CoA + 0.0001 Co2+ + 0.133508 CTP + 0.000709 Copper + 0.09158 L-Cysteine + 0.026166 DATP + 0.027017 DCTP + 0.027017 DGTP + 0.026166 DTTP + 0.000223 FAD + 0.006715 Fe2+ + 0.007808 Iron (Fe3+) + 0.26316 L-Glutamine + 0.26316 L-Glutamate + 0.612638 Glycine + 0.215096 GTP + 48.6015 H2O + 0.094738 L-Histidine + 0.290529 L-Isoleucine + 0.195193 Potassium + 0.450531 L-Leucine + 0.343161 L-Lysine + 0.153686 L-Methionine + 0.008675 Magnesium + 0.000223 5,10-Methylenetetrahydrofolate + 0.000691 Manganese + 0.0001 Menaquinol 8 + 0.001831 NAD+ + 0.000447 NADP+ + 0.185265 L-Phenylalanine + 0.221055 L-Proline + 0.000223 Pyridoxal 5'-phosphate + 0.000223 Riboflavin C17H20N4O6 + 0.215792 L-Serine + 0.004338 Sulfate + 0.000223 5,6,7,8-Tetrahydrofolate + 0.000223 Thiamine diphosphate + 0.253687 L-Threonine + 0.056843 L-Tryptophan + 0.137896 L-Tyrosine + 0.1 Undecaprenyl-diphospho-N-acetylmuramoyl-(N-acetylglucosamine)-L-ala-D-glu-meso-2,6-diaminopimeloyl-D-ala-D-ala + 0.144104 UTP + 0.423162 L-Valine + 0.000341 Zinc -> 53.95 ADP + 53.95 H+ + 53.9457 Phosphate + 0.773903 Diphosphate  (cytosol)

6. Anthranilate synthase (NH3)
   Chorismate + Ammonia -> Anthranilate + H2O + Pyruvate  (cytosol)
   Genes: k141_24_95 and k141_24_96

7. Pyruvate acetaldehydetransferase (decarboxylating)
   2 H+ + Pyruvate + Thiamine diphosphate -> 2-(alpha-Hydroxyethyl)thiamine diphosphate + CO2  (cytosol)
   Genes: k141_8_7

8. 2-aceto-2-hydroxybutanoate synthase
   2-(alpha-Hydroxyethyl)thiamine diphosphate + 2-Oxobutanoate -> (S)-2-Aceto-2-hydroxybutanoate + H+ + Thiamine diphosphate  (cytosol)
   Genes: k141_8_7

9. PDC
   2-(alpha-Hydroxyethyl)thiamine diphosphate <-> Acetaldehyde + Thiamine diphosphate  (cytosol)

10. Acetolactate synthase
   2-(alpha-Hydroxyethyl)thiamine diphosphate + Pyruvate -> (S)-2-Acetolactate + H+ + Thiamine diphosphate  (cytosol)
   Genes: k141_8_7

11. L-alanine dehydrogenase
   2 H+ + NADH + Ammonia + Pyruvate -> L-Alanine + H2O + NAD+  (cytosol)
   Genes: k141_42_63

12. L-aspartate oxidase (deaminating; oxaloacetate)
   L-Aspartate + H2O + O2 -> Hydrogen peroxide + H+ + Ammonia + Oxaloacetate  (cytosol)
   Genes: k141_86_76

13. Catalase  periplasm
   2 Hydrogen peroxide -> 2 H2O + O2  (periplasm)
   Genes: k141_19_44

14. CTP synthase (NH3)
   ATP + Ammonia + UTP -> ADP + CTP + H+ + Phosphate  (cytosol)
   Genes: k141_42_28

15. FGFT
   N2-Formyl-N1-(5-phospho-D-ribosyl)glycinamide + 2 H+ + 5,6,7,8-Tetrahydrofolate -> N1-(5-Phospho-D-ribosyl)glycinamide + H2O + 5,10-Methenyltetrahydrofolate  (cytosol)
   Genes: k141_60_26 or k141_70_43

16. Flavodoxin reductase (NADPH), EC 1.19.1.1
   Flavodoxin (oxidized) - obsolete + H+ + NADPH -> Flavodoxin (reduced) - obsolete + NADP+  (cytosol)
   Genes: k141_24_4

17. Fumarate reductase NADH
   Fumarate + H+ + NADH -> NAD+ + Succinate  (cytosol)
   Genes: k141_68_42

18. Aldose 1 epimerase
   D-Galactose <-> Alpha D galactose  (cytosol)

19. Galactokinase
   Alpha D galactose + ATP -> ADP + Alpha-D-Galactose 1-phosphate + H+  (cytosol)
   Genes: k141_41_47

20. Glutamine synthetase
   ATP + L-Glutamate + Ammonia -> ADP + L-Glutamine + Phosphate  (cytosol)
   Genes: k141_23_33 or k141_99_166

21. Glutamyl tRNA synthetase
   ATP + L-Glutamate + TRNA (Glu) -> AMP + L-Glutamyl-tRNA(Glu) + Diphosphate  (cytosol)
   Genes: k141_97_47

22. Glycine oxidoreductase (NADH)
   Glyoxylate + 2 H+ + NADH + Ammonia -> Glycine + H2O + NAD+  (cytosol)
   Genes: k141_42_63

23. Carboxylic acid dissociation
   H+ + Bicarbonate <-> Carbonic acid  (cytosol)
   Genes: none (spontaneous)

24. Histidinol dehydrogenase
   L-Histidinol + NAD+ -> 2 H+ + L-Histidinal + NADH  (cytosol)
   Genes: k141_20_204

25. Histidinal dehydrogenase
   H2O + L-Histidinal + NAD+ -> H+ + L-Histidine + NADH  (cytosol)
   Genes: k141_20_204

26. Hydroxymethylbilane synthase
   H2O + 4 Porphobilinogen -> 4 H+ + Hydroxymethylbilane + 4 Ammonia  (cytosol)

27. 2C-methyl-D-erythritol 2,4 cyclodiphosphate dehydratase (FRDX)
   2-C-methyl-D-erythritol 2,4-cyclodiphosphate + 2 Reduced ferredoxin + H+ -> 2 Oxidized ferredoxin + 1-hydroxy-2-methyl-2-(E)-butenyl 4-diphosphate + H2O  (cytosol)
   Genes: k141_68_6

28. NADH peroxidase, EC 1.11.1.1
   Hydrogen peroxide + H+ + NADH -> 2 H2O + NAD+  (cytosol)
   Genes: k141_42_6 or (k141_70_297 and k141_70_298)

29. NADH oxidase, EC 1.6.3.1, 1.6.3.3
   H+ + NADH + O2 -> Hydrogen peroxide + NAD+  (cytosol)
   Genes: k141_42_6

30. Naphthoate synthase a
   H+ + O-Succinylbenzoyl-CoA -> 1,4-Dihydroxy-2-naphthoyl-CoA + H2O  (cytosol)
   Genes: k141_18_17

31. Naphthoate synthase b
   1,4-Dihydroxy-2-naphthoyl-CoA + H2O -> CoA + 1,4-Dihydroxy-2-naphthoate + H+  (cytosol)

32. Pyrodoxine-5-phosphate synthase a
   NAD+ + O-Phospho-4-hydroxy-L-threonine -> 2-Amino-3-oxo-4-phosphonooxybutyrate + H+ + NADH  (cytosol)
   Genes: k141_100_56

33. Pyrodoxine-5-phosphate synthase b
   2-Amino-3-oxo-4-phosphonooxybutyrate + H+ -> 3-Amino-2-oxopropyl phosphate + CO2  (cytosol)

34. Pyrodoxine-5-phosphate synthase c
   3-Amino-2-oxopropyl phosphate + 1-deoxy-D-xylulose 5-phosphate <-> 2 H2O + H+ + Pyridoxine 5'-phosphate + Phosphate  (cytosol)
   Genes: k141_12_56

35. Prenyl transferase
   Farnesyl diphosphate + 4 Isopentenyl diphosphate -> All-trans-Heptaprenyl diphosphate + 4 Diphosphate  (cytosol)
   Genes: k141_86_128

36. L-threonine deaminase
   L-Threonine -> 2-Oxobutanoate + H+ + Ammonia  (cytosol)
   Genes: k141_62_20

37. Tryptophan synthase
   C'-(3-Indolyl)-glycerol 3-phosphate -> Glyceraldehyde 3-phosphate + Indole  (cytosol)
   Genes: k141_24_100 and k141_24_94

38. Tryptophan synthase
   Indole + L-Serine <-> H2O + L-Tryptophan  (cytosol)
   Genes: k141_24_100 and k141_24_94

39. Aromatic amino acid aminotransferase phenylalanine
   Indolepyruvate + L-Phenylalanine <-> Phenylpyruvate + L-Tryptophan  (cytosol)
   Genes: k141_70_193

40. Aromatic amino acid aminotransferase phenylalanine
   4-Methyl-2-oxopentanoate + L-Phenylalanine <-> L-Leucine + Phenylpyruvate  (cytosol)
   Genes: k141_70_193

41. Aromatic amino acid aminotransferase tryptophan
   4-Methyl-2-oxopentanoate + L-Tryptophan <-> Indolepyruvate + L-Leucine  (cytosol)
   Genes: k141_70_193

42. Aromatic amino acid aminotransferase tryptophan
   (S)-3-Methyl-2-oxopentanoate + L-Tryptophan <-> L-Isoleucine + Indolepyruvate  (cytosol)
   Genes: k141_70_193

43. Aromatic amino acid aminotransferase phenylalanine
   (S)-3-Methyl-2-oxopentanoate + L-Phenylalanine <-> L-Isoleucine + Phenylpyruvate  (cytosol)
   Genes: k141_70_193

44. Aromatic amino acid aminotransferase tyrosine
   (S)-3-Methyl-2-oxopentanoate + L-Tyrosine <-> 3-(4-Hydroxyphenyl)pyruvate + L-Isoleucine  (cytosol)
   Genes: k141_70_193

45. Aromatic amino acid aminotransferase tyrosine
   4-Methyl-2-oxopentanoate + L-Tyrosine <-> 3-(4-Hydroxyphenyl)pyruvate + L-Leucine  (cytosol)
   Genes: k141_70_193

46. Aromatic amino acid aminotransferase tyrosine
   Phenylpyruvate + L-Tyrosine <-> 3-(4-Hydroxyphenyl)pyruvate + L-Phenylalanine  (cytosol)
   Genes: k141_70_193

47. Aromatic amino acid aminotransferase tyrosine
   Indolepyruvate + L-Tyrosine <-> 3-(4-Hydroxyphenyl)pyruvate + L-Tryptophan  (cytosol)
   Genes: k141_70_193

Genes: k141_12_19, k141_8_7, k141_70_201, k141_69_62, k141_42_63, k141_24_95, k141_24_96, k141_86_76, k141_19_44, k141_42_28, k141_60_26, k141_70_43, k141_24_4, k141_68_42, k141_41_47, k141_23_33, k141_99_166, k141_97_47, k141_20_204, k141_68_6, k141_42_6, k141_70_297, k141_70_298, k141_18_17, k141_100_56, k141_12_56, k141_86_128, k141_62_20, k141_24_100, k141_24_94, k141_70_193